Glycine, serine and threonine metabolism - Serratia sp. MYb239
KEGG pathway serm00260
Organism: Serratia sp. MYb239 (Prokaryotes > Bacteria > Enterobacteria > Serratia)
The steps and any description are KEGG's general ones. This genome's genes are matched to them by orthology.
Class: Metabolism > Amino acid metabolism

Serine is derived from 3-phospho-D-glycerate, an intermediate of glycolysis, and glycine is derived from serine. Threonine is an essential amino acid, which animals cannot synthesize. In bacteria and plants, threonine is derived from aspartate.

Betaine degradation, bacteria, betaine => pyruvate (module M00975, complete in this genome)
1. Betaine => N,N-Dimethylglycine. Betaine + NADH + H+ + Oxygen <=> N,N-Dimethylglycine + NAD+ + Formaldehyde + H2O (R13016, EC 1.14.13.251). Catalysed by glycine betaine monooxygenase A: CLM71_16045; glycine betaine monooxygenase B: CLM71_16040.
2. N,N-Dimethylglycine => Sarcosine. N,N-Dimethylglycine + 2 Oxidized ferredoxin + H2O <=> Sarcosine + Formaldehyde + 2 Reduced ferredoxin + 2 H+ (R13028, EC 1.5.7.3). Catalysed by N,N-dimethylglycine/sarcosine dehydrogenase: CLM71_16065; N,N-dimethylglycine/sarcosine dehydrogenase ferredoxin subunit: CLM71_16060; N,N-dimethylglycine/sarcosine catabolism electron transfer flavoprotein subunit alpha: CLM71_16055; N,N-dimethylglycine/sarcosine catabolism electron transfer flavoprotein subunit beta: CLM71_16050.
3. Sarcosine => Glycine. Sarcosine + H2O + Oxygen <=> Glycine + Formaldehyde + Hydrogen peroxide (R00610, EC 1.5.3.1). Catalysed by sarcosine oxidase, subunit alpha: CLM71_16130; sarcosine oxidase, subunit beta: CLM71_16120; sarcosine oxidase, subunit delta: CLM71_16125; sarcosine oxidase, subunit gamma: CLM71_16135. Alternatively: Sarcosine + Tetrahydrofolate + Oxygen <=> Glycine + 5,10-Methylenetetrahydrofolate + Hydrogen peroxide (R12967, EC 1.5.3.24). Catalysed by sarcosine oxidase, subunit alpha: CLM71_16130; sarcosine oxidase, subunit beta: CLM71_16120; sarcosine oxidase, subunit delta: CLM71_16125; sarcosine oxidase, subunit gamma: CLM71_16135. Alternatively: Sarcosine + 2 Oxidized ferredoxin + H2O <=> Glycine + Formaldehyde + 2 Reduced ferredoxin + 2 H+ (R13029, EC 1.5.7.3). Catalysed by N,N-dimethylglycine/sarcosine dehydrogenase: CLM71_16065; N,N-dimethylglycine/sarcosine dehydrogenase ferredoxin subunit: CLM71_16060; N,N-dimethylglycine/sarcosine catabolism electron transfer flavoprotein subunit alpha: CLM71_16055; N,N-dimethylglycine/sarcosine catabolism electron transfer flavoprotein subunit beta: CLM71_16050.
4. Glycine <=> L-Serine. 5,10-Methylenetetrahydrofolate + Glycine + H2O <=> Tetrahydrofolate + L-Serine (R00945, EC 2.1.2.1). Catalysed by glycine hydroxymethyltransferase: glyA (CLM71_16115), CLM71_17905.
5. L-Serine => Pyruvate. L-Serine <=> Pyruvate + Ammonia (R00220, EC 4.3.1.17, 4.3.1.19). Catalysed by L-serine dehydratase: CLM71_16090, CLM71_13595, CLM71_07520; threonine dehydratase: ilvA (CLM71_22775), CLM71_11820, CLM71_00035.

Threonine biosynthesis, aspartate => homoserine => threonine (module M00018, complete in this genome)
1. L-Aspartate => 4-Phospho-L-aspartate. ATP + L-Aspartate <=> ADP + 4-Phospho-L-aspartate (R00480, EC 2.7.2.4). Catalysed by aspartate kinase: CLM71_21650; bifunctional aspartokinase / homoserine dehydrogenase 1: CLM71_03080; bifunctional aspartokinase / homoserine dehydrogenase 2: metL (CLM71_22945).
2. 4-Phospho-L-aspartate => L-Aspartate 4-semialdehyde. L-Aspartate 4-semialdehyde + Orthophosphate + NADP+ <=> 4-Phospho-L-aspartate + NADPH + H+ (R02291, EC 1.2.1.11). Catalysed by aspartate-semialdehyde dehydrogenase: asd (CLM71_22445).
3. L-Aspartate 4-semialdehyde <=> L-Homoserine. L-Homoserine + NAD+ <=> L-Aspartate 4-semialdehyde + NADH + H+ (R01773, EC 1.1.1.3). Catalysed by bifunctional aspartokinase / homoserine dehydrogenase 1: CLM71_03080; bifunctional aspartokinase / homoserine dehydrogenase 2: metL. Alternatively: L-Homoserine + NADP+ <=> L-Aspartate 4-semialdehyde + NADPH + H+ (R01775, EC 1.1.1.3). Catalysed by bifunctional aspartokinase / homoserine dehydrogenase 1: CLM71_03080; bifunctional aspartokinase / homoserine dehydrogenase 2: metL.
4. L-Homoserine => O-Phospho-L-homoserine. ATP + L-Homoserine <=> ADP + O-Phospho-L-homoserine (R01771, EC 2.7.1.39). Catalysed by homoserine kinase: CLM71_03085.
5. O-Phospho-L-homoserine => L-Threonine. O-Phospho-L-homoserine + H2O <=> L-Threonine + Orthophosphate (R01466, EC 4.2.3.1). Catalysed by threonine synthase: CLM71_03090.

Ectoine degradation, ectoine => aspartate (module M00919, complete in this genome)
1. Ectoine => N(alpha)-Acetyl-L-2,4-diaminobutyrate. Ectoine + H2O <=> N(alpha)-Acetyl-L-2,4-diaminobutyrate (R09800, EC 3.5.4.44). Catalysed by ectoine hydrolase: doeA (CLM71_11810).
2. N(alpha)-Acetyl-L-2,4-diaminobutyrate => L-2,4-Diaminobutanoate. N(alpha)-Acetyl-L-2,4-diaminobutyrate + H2O <=> L-2,4-Diaminobutanoate + Acetate (R09801, EC 3.5.1.125). Catalysed by N2-acetyl-L-2,4-diaminobutanoate deacetylase: doeB (CLM71_11805).
3. L-2,4-Diaminobutanoate => L-Aspartate 4-semialdehyde. L-Glutamate + L-Aspartate 4-semialdehyde <=> 2-Oxoglutarate + L-2,4-Diaminobutanoate (R06977, EC 2.6.1.76). Catalysed by diaminobutyrate-2-oxoglutarate transaminase: CLM71_11850; L-2,4-diaminobutyrate transaminase: CLM71_11825.
4. L-Aspartate 4-semialdehyde => L-Aspartate. L-Aspartate 4-semialdehyde + NAD+ + H2O <=> L-Aspartate + NADH + H+ (R09805, EC 1.2.1.-). Catalysed by aspartate-semialdehyde dehydrogenase: CLM71_11830.

Serine biosynthesis, glycerate-3P => serine (module M00020, complete in this genome)
1. 3-Phospho-D-glycerate <=> 3-Phosphonooxypyruvate. 3-Phospho-D-glycerate + NAD+ <=> 3-Phosphonooxypyruvate + NADH + H+ (R01513, EC 1.1.1.95). Catalysed by D-3-phosphoglycerate dehydrogenase / 2-oxoglutarate reductase: CLM71_19140.
2. 3-Phosphonooxypyruvate <=> O-Phospho-L-serine. O-Phospho-L-serine + 2-Oxoglutarate <=> 3-Phosphonooxypyruvate + L-Glutamate (R04173, EC 2.6.1.52). Catalysed by phosphoserine aminotransferase: CLM71_07840.
3. O-Phospho-L-serine => L-Serine. O-Phospho-L-serine + H2O <=> L-Serine + Orthophosphate (R00582, EC 3.1.3.3). Catalysed by phosphoserine phosphatase: serB (CLM71_02995).

Betaine biosynthesis, choline => betaine (module M00555, complete in this genome)
1. Choline => Betaine aldehyde. Choline + Acceptor <=> Betaine aldehyde + Reduced acceptor (R01025, EC 1.1.99.1). Catalysed by choline dehydrogenase: betA (CLM71_06995).
2. Betaine aldehyde => Betaine. Betaine aldehyde + NAD+ + H2O <=> Betaine + NADH + 2 H+ (R02565, EC 1.2.1.8). Catalysed by betaine-aldehyde dehydrogenase: CLM71_06990. Alternatively: Betaine aldehyde + NADP+ + H2O <=> Betaine + NADPH + 2 H+ (R02566, EC 1.2.1.8). Catalysed by betaine-aldehyde dehydrogenase: CLM71_06990.

Glycine cleavage system (module M00621, complete in this genome)
1. Glycine + Lipoylprotein <=> [Protein]-S8-aminomethyldihydrolipoyllysine + CO2 (R03425, EC 1.4.4.2). Catalysed by glycine cleavage system P protein (glycine dehydrogenase): CLM71_19090.
2. [Protein]-S8-aminomethyldihydrolipoyllysine + Tetrahydrofolate <=> Dihydrolipoylprotein + 5,10-Methylenetetrahydrofolate + Ammonia (R04125, EC 2.1.2.10). Catalysed by glycine cleavage system T protein (aminomethyltransferase): gcvT (CLM71_19100).
3. Dihydrolipoylprotein => Lipoylprotein. Dihydrolipoylprotein + NAD+ <=> Lipoylprotein + NADH + H+ (R03815, EC 1.8.1.4). Catalysed by dihydrolipoyl dehydrogenase: lpdA (CLM71_19545).
4. From the substrate of step 2: Glycine + Tetrahydrofolate => Ammonia + 5,10-Methylenetetrahydrofolate. Glycine + Tetrahydrofolate + NAD+ <=> 5,10-Methylenetetrahydrofolate + Ammonia + CO2 + NADH + H+ (R01221, EC 1.4.1.27). Catalysed by glycine cleavage system P protein (glycine dehydrogenase): CLM71_19090; dihydrolipoyl dehydrogenase: lpdA; glycine cleavage system T protein (aminomethyltransferase): gcvT; glycine cleavage system H protein: gcvH (CLM71_19095).

Cysteine biosynthesis, homocysteine + serine => cysteine (module M00338, complete in this genome)
1. L-Serine + L-Homocysteine => L-Cystathionine. L-Serine + L-Homocysteine <=> L-Cystathionine + H2O (R01290, EC 4.2.1.22). Catalysed by cystathionine beta-synthase: CLM71_07510.
2. L-Cystathionine <=> L-Cysteine. L-Cystathionine + H2O <=> L-Cysteine + Ammonia + 2-Oxobutanoate (R01001, EC 4.4.1.1). Catalysed by cystathionine gamma-lyase: CLM71_07505.

Further reactions
  L-2,4-Diaminobutanoate => 1,3-Diaminopropane. L-2,4-Diaminobutanoate <=> 1,3-Diaminopropane + CO2 (R07650, EC 4.1.1.86). Catalysed by L-2,4-diaminobutyrate decarboxylase: CLM71_11845.
  5-Hydroxyectoine <=> (2S,3S)-2-Acetamido-3-hydroxy-4-aminobutyrate. 5-Hydroxyectoine + H2O <=> (2S,3S)-2-Acetamido-3-hydroxy-4-aminobutyrate (R13638, EC 3.5.4.44). Catalysed by ectoine hydrolase: doeA.
  (2S,3S)-2-Acetamido-3-hydroxy-4-aminobutyrate => 4-Amino-L-allothreonine. (2S,3S)-2-Acetamido-3-hydroxy-4-aminobutyrate + H2O <=> 4-Amino-L-allothreonine + Acetate (R13639, EC 3.5.1.125). Catalysed by N2-acetyl-L-2,4-diaminobutanoate deacetylase: doeB.
  L-Threonine <=> Glycine. L-Threonine <=> Glycine + Acetaldehyde (R00751, EC 4.1.2.48). Catalysed by threonine aldolase: CLM71_07685.
  Glycine <=> L-2-Amino-3-oxobutanoic acid. Acetyl-CoA + Glycine <=> CoA + L-2-Amino-3-oxobutanoic acid (R00371, EC 2.3.1.29). Catalysed by glycine C-acetyltransferase: kbl (CLM71_23125).
  Glycine <=> L-Allothreonine. L-Allothreonine <=> Glycine + Acetaldehyde (R06171, EC 4.1.2.48). Catalysed by threonine aldolase: CLM71_07685.
  L-Allothreonine => L-2-Amino-3-oxobutanoic acid. L-Allothreonine + NADP+ <=> L-2-Amino-3-oxobutanoic acid + NADPH + H+ (R10851, EC 1.1.1.381). Catalysed by 3-hydroxy acid dehydrogenase / malonic semialdehyde reductase: CLM71_12225.
  L-Threonine => 2-Oxobutanoate. L-Threonine <=> 2-Oxobutanoate + Ammonia (R00996, EC 4.3.1.19). Catalysed by threonine dehydratase: ilvA, CLM71_11820, CLM71_00035.
  L-Threonine => L-2-Amino-3-oxobutanoic acid. L-Threonine + NAD+ <=> L-2-Amino-3-oxobutanoic acid + NADH + H+ (R01465, EC 1.1.1.103). Catalysed by threonine 3-dehydrogenase: CLM71_23120.
  L-Serine <=> D-Serine (R00589, EC 5.1.1.10). Catalysed by amino-acid racemase: CLM71_16855.
  D-Serine <=> Pyruvate. D-Serine <=> Pyruvate + Ammonia (R00221, EC 4.3.1.18). Catalysed by D-serine dehydratase: CLM71_11445.
  L-Serine => L-Cysteine. L-Serine + Hydrogen sulfide <=> L-Cysteine + H2O (R00891, EC 4.2.1.22). Catalysed by cystathionine beta-synthase: CLM71_07510.
  L-Serine => Phosphatidylserine. CDP-diacylglycerol + L-Serine <=> CMP + Phosphatidylserine (R01800, EC 2.7.8.8). Catalysed by CDP-diacylglycerol---serine O-phosphatidyltransferase: pssA (CLM71_18310).
  L-Serine => L-Tryptophan. L-Serine + Indoleglycerol phosphate <=> L-Tryptophan + D-Glyceraldehyde 3-phosphate + H2O (R02722, EC 4.2.1.20). Catalysed by tryptophan synthase alpha chain: CLM71_12615; tryptophan synthase beta chain: trpB (CLM71_12610).
  D-Glycerate <=> Hydroxypyruvate. D-Glycerate + NAD+ <=> Hydroxypyruvate + NADH + H+ (R01388, EC 1.1.1.81). Catalysed by glyoxylate/hydroxypyruvate/2-ketogluconate reductase: CLM71_00100; glyoxylate/hydroxypyruvate reductase: CLM71_13215.
  D-Glycerate <=> Hydroxypyruvate. D-Glycerate + NADP+ <=> Hydroxypyruvate + NADPH + H+ (R01392, EC 1.1.1.79, 1.1.1.81). Catalysed by glyoxylate/hydroxypyruvate/2-ketogluconate reductase: CLM71_00100; glyoxylate/hydroxypyruvate reductase: CLM71_13215.
  D-Glycerate => 2-Phospho-D-glycerate. D-Glycerate + ATP <=> 2-Phospho-D-glycerate + ADP (R08572, EC 2.7.1.165). Catalysed by glycerate 2-kinase: CLM71_03645, CLM71_05190.
  2-Phospho-D-glycerate <=> 3-Phospho-D-glycerate (R01518, EC 5.4.2.11, 5.4.2.12). Catalysed by 2,3-bisphosphoglycerate-dependent phosphoglycerate mutase: CLM71_05910; 2,3-bisphosphoglycerate-independent phosphoglycerate mutase: CLM71_23105; 2,3-bisphosphoglycerate-dependent phosphoglycerate mutase: CLM71_03050, CLM71_00555.

Modules complete in this genome
  Serine biosynthesis, glycerate-3P => serine (M00020)
  Cysteine biosynthesis, homocysteine + serine => cysteine (M00338)
  Threonine biosynthesis, aspartate => homoserine => threonine (M00018)
  Betaine biosynthesis, choline => betaine (M00555)
  Glycine cleavage system (M00621)
  Betaine degradation, bacteria, betaine => pyruvate (M00975)
  Ectoine degradation, ectoine => aspartate (M00919)
